Terpenoid backbone biosynthesis in [Fusobacterium] sp. CAG:439 (metagenomic species pangenome msp_0564)
Subsystem of Gut microbiome atlas model msp_0564, a genome-scale metabolic model of [Fusobacterium] sp. CAG:439 (metagenomic species pangenome msp_0564). It holds 18 reactions.
The model file names no subsystems; reactions are grouped by the subsystem or pathway that their identifiers have in BiGG, VMH, KEGG or MetaCyc, so a group may be only a fragment of its pathway.

reaction | equation | compartment | EC | gene rule | PMID
rxn01500: (R)-Mevalonate:NAD+ oxidoreductase (CoA-acetylating) | 2 NAD + CoA + Mevalonic acid <=> 2 NADH + 2 H+ + HMG-CoA | cytosol | 1.1.1.88 | - | -
rxn01607: ATP:(R)-mevalonate 5-phosphotransferase | ATP + Mevalonic acid => ADP + 5-phosphomevalonate | cytosol | 2.7.1.36 | - | -
rxn02322: ATP:(R)-5-phosphomevalonate phosphotransferase | ATP + 5-phosphomevalonate <=> ADP + 5-diphosphomevalonate | cytosol | 2.7.4.2 | - | -
rxn00829: ATP:(R)-5-diphosphomevalonate carboxy-lyase (dehydrating) | ATP + 5-diphosphomevalonate => ADP + Phosphate + CO2 + Isopentenyldiphosphate | cytosol | 4.1.1.33 | - | -
rxn00830: Isopentenyl-diphosphate delta3-delta2-isomerase | Isopentenyldiphosphate <=> DMAPP | cytosol | 5.3.3.2 | - | -
rxn01213: Dimethylallyl-diphosphate:isopentenyl-diphosphate | Isopentenyldiphosphate + DMAPP => PPi + Geranyldiphosphate | cytosol | 2.5.1.1, 2.5.1.10, 2.5.1.29 | - | -
rxn01466: Geranyl-diphosphate:isopentenyl-diphosphate geranyltrans-transferase | Isopentenyldiphosphate + Geranyldiphosphate => PPi + Farnesyldiphosphate | cytosol | 2.5.1.1, 2.5.1.10, 2.5.1.29 | - | -
rxn01486: trans,trans-Farnesyl-diphosphate:isopentenyl-diphosphate | Isopentenyldiphosphate + Farnesyldiphosphate => PPi + Geranylgeranyl diphosphate | cytosol | 2.5.1.29 | - | -
rxn13477: Hexaprenyl-pyrophosphate-synthase | 3 Isopentenyldiphosphate + Farnesyldiphosphate => 3 PPi + all-trans-Hexaprenyl diphosphate | cytosol | 2.5.1.83 | - | -
rxn04308: di-trans,poly-cis-Decaprenyl-diphosphate:isopentenyl-diphosphate | 7 Isopentenyldiphosphate + trans,trans,cis-Geranylgeranyl diphosphate => 7 PPi + Bactoprenyl diphosphate | cytosol | 2.5.1.31 | - | -
rxn03907: CTP: 2-C-Methyl-D-erythritol 4-phosphate cytidylyltransferase | CTP + 2-C-methyl-D-erythritol4-phosphate <=> PPi + 4--cytidine5-diphospho-2-C-methyl-D-erythritol | cytosol | 2.7.7.60 | - | -
rxn03908: ATP: 4-(Cytidine 5'-diphospho)-2-C-methyl-D-erythritol | ATP + 4--cytidine5-diphospho-2-C-methyl-D-erythritol <=> ADP + 2-phospho-4--cytidine5-diphospho-2-C-methyl-D-erythritol | cytosol | 2.7.1.148 | - | -
rxn03910: 2-Phospho-4-(cytidine 5'-diphospho)-2-C-methyl-D-erythritol | CMP + 2-C-methyl-D-erythritol2-4-cyclodiphosphate => 2-phospho-4--cytidine5-diphospho-2-C-methyl-D-erythritol | cytosol | 4.6.1.12 | - | -
rxn03958: 1-Deoxy-D-xylulose-5-phosphate isomeroreductase | NADP + 2-C-methyl-D-erythritol4-phosphate <=> NADPH + H+ + 1-deoxy-D-xylulose5-phosphate | cytosol | 1.1.1.267 | - | -
rxn06710: S-Adenosyl-L-methionine:protein-C-terminal-S-farnesyl-L-cysteine | S-Adenosyl-L-methionine + Protein C-terminal S-farnesyl-L-cysteine => S-Adenosyl-homocysteine + Protein C-terminal S-farnesyl-L-cysteine methyl ester | cytosol | 2.1.1.100 | - | -
rxn14070: (E)-4-hydroxy-3-methylbut-2-en-1-yl-diphosphate:oxidized ferredoxinoxidoreductase (hydrating) | 2-C-methyl-D-erythritol2-4-cyclodiphosphate + 2 Reducedferredoxin <=> H2O + 1-Hydroxy-2-methyl-2-butenyl 4-diphosphate + 2 Oxidizedferredoxin | cytosol | 1.17.7.1 | - | -
rxn04113: isopentenyl-diphosphate:NAD(P)+ oxidoreductase | NADPH + H+ + 1-Hydroxy-2-methyl-2-butenyl 4-diphosphate => H2O + NADP + Isopentenyldiphosphate | cytosol | 1.17.1.2 | - | -
rxn08352: 1-hydroxy-2-methyl-2-(E)-butenyl 4-diphosphate reductase (dmpp) | NADH + H+ + 1-Hydroxy-2-methyl-2-butenyl 4-diphosphate => H2O + NAD + DMAPP | cytosol | 1.17.1.2 | - | -